pentose phosphate pathway (non-oxidative branch) II in an organism or community that the file does not name
Subsystem of L_lactis_310 (DriesClose/Validation-PaRMMoSaHN), a genome-scale metabolic model of an organism or community that the file does not name. It holds 19 reactions and 5 genes.

- PPi + D-fructose-6-phosphate => Phosphate + H+ + D-fructose-1,6-bisphosphate in the cytosol. diphosphate:D-fructose-6-phosphate 1-phosphotransferase (EC 2.7.1.90), encoded by MAHDIM_07590. KEGG R00764; MetaNetX MNXR106672.
- D-fructose-1,6-bisphosphate <=> Glycerone-phosphate + Glyceraldehyde3-phosphate in the cytosol. D-fructose-1,6-bisphosphate D-glyceraldehyde-3-phosphate-lyase (glycerone-phosphate-forming) (EC 4.1.2.13, 4.1.2.7), encoded by MAHDIM_11065. KEGG R01068; MetaNetX MNXR99459.
- Sedoheptulose 1,7-bisphosphate <=> D-Erythrose4-phosphate + Glycerone-phosphate in the cytosol. Sedoheptulose 1,7-bisphosphate D-glyceraldehyde-3-phosphate-lyase (EC 4.1.2.13, 4.1.2.7), encoded by MAHDIM_11065. KEGG R01829; MetaNetX MNXR99461.
- D-fructose-1-phosphate <=> Glycerone-phosphate + D-Glyceraldehyde in the cytosol. D-Fructose 1-phosphate D-glyceraldehyde-3-phosphate-lyase (EC 4.1.2.13, 4.1.2.7), encoded by MAHDIM_11065. KEGG R02568; MetaNetX MNXR99460.
- 1,6-di-O-phosphonato-beta-D-fructofuranose <=> Glycerone-phosphate + Glyceraldehyde3-phosphate in the cytosol. beta-D-fructose-1,6-bisphosphate D-glyceraldehyde-3-phosphate-lyase (glycerone-phosphate-forming) (EC 4.1.2.13, 4.1.2.7), encoded by MAHDIM_11065.
- D-fructose-6-phosphate + Glyceraldehyde3-phosphate <=> D-Erythrose4-phosphate + D-Xylulose5-phosphate in the cytosol. D-Fructose 6-phosphate:D-glyceraldehyde-3-phosphate glycolaldehyde transferase (EC 2.2.1.1), encoded by MAHDIM_09155. KEGG R01067; MetaNetX MNXR106812.
- D-Ribulose5-phosphate <=> D-Xylulose5-phosphate in the cytosol. D-Ribulose-5-phosphate 3-epimerase (EC 5.1.3.1), encoded by MAHDIM_11200. KEGG R01529; MetaNetX MNXR104083.
- Glyceraldehyde3-phosphate + Sedoheptulose7-phosphate <=> ribose-5-phosphate + D-Xylulose5-phosphate in the cytosol. Sedoheptulose-7-phosphate:D-glyceraldehyde-3-phosphate glycolaldehyde transferase (EC 2.2.1.1), encoded by MAHDIM_09155. MetaNetX MNXR107105.
- ribose-5-phosphate <=> D-Ribulose5-phosphate in the cytosol. D-ribose-5-phosphate aldose-ketose-isomerase (EC 5.3.1.6), encoded by MAHDIM_12650. MetaNetX MNXR106809.
- alpha-D-Ribose 5-phosphate <=> D-Ribulose5-phosphate in the cytosol. D-ribose-5-phosphate aldose-ketose-isomerase (EC 5.3.1.6), encoded by MAHDIM_12650.
- ribose-5-phosphate + Aminofructose 6-phosphate <=> Sedoheptulose7-phosphate + Iminoerythrose 4-phosphate in the cytosol. sedoheptulose-7-phosphate:D-glyceraldehyde-3-phosphate glycolaldehydetransferase (EC 2.2.1.1), encoded by MAHDIM_09155. MetaNetX MNXR110376.
- TPP + Sedoheptulose7-phosphate <=> ribose-5-phosphate + 2-(1,2-Dihydroxyethyl)-TPP in the cytosol. D-Sedoheptulose-7-phosphate:thiamin diphosphate glycolaldehydetransferase (EC 2.2.1.1), encoded by MAHDIM_09155. MetaNetX MNXR110600.
- TPP + D-Xylulose5-phosphate <=> Glyceraldehyde3-phosphate + 2-(1,2-Dihydroxyethyl)-TPP in the cytosol. D-xylulose-5-phosphate:thiamin diphosphate glycolaldehydetransferase (EC 2.2.1.1), encoded by MAHDIM_09155. KEGG R06861; MetaNetX MNXR110598.
- Glyceraldehyde3-phosphate + Sedoheptulose7-phosphate <=> D-Xylulose5-phosphate + alpha-D-Ribose 5-phosphate in the cytosol. Sedoheptulose-7-phosphate:D-glyceraldehyde-3-phosphate glycolaldehyde transferase (EC 2.2.1.1), encoded by MAHDIM_09155.
- Glyceraldehyde3-phosphate + 6-O-phosphonato-beta-D-fructofuranose <=> D-Erythrose4-phosphate + D-Xylulose5-phosphate in the cytosol. beta-D-Fructose 6-phosphate:D-glyceraldehyde-3-phosphate glycolaldehyde transferase (EC 2.2.1.1), encoded by MAHDIM_09155.
- Aminofructose 6-phosphate + alpha-D-Ribose 5-phosphate <=> Sedoheptulose7-phosphate + Iminoerythrose 4-phosphate in the cytosol. sedoheptulose-7-phosphate:D-glyceraldehyde-3-phosphate glycolaldehydetransferase (EC 2.2.1.1), encoded by MAHDIM_09155.
- TPP + Sedoheptulose7-phosphate <=> 2-(1,2-Dihydroxyethyl)-TPP + alpha-D-Ribose 5-phosphate in the cytosol. D-Sedoheptulose-7-phosphate:thiamin diphosphate glycolaldehydetransferase (EC 2.2.1.1), encoded by MAHDIM_09155.
- PPi + 6-O-phosphonato-beta-D-fructofuranose => Phosphate + H+ + 1,6-di-O-phosphonato-beta-D-fructofuranose in the cytosol. diphosphate:beta-D-fructose-6-phosphate 1-phosphotransferase (EC 2.7.1.90), encoded by MAHDIM_07590.
- L-ribulose-5-phosphate <=> L-Xylulose 5-phosphate in the cytosol. Ribulose Phosphate 3 Epimerase (EC 5.1.3.1), encoded by MAHDIM_11200.